Drug metabolism - other enzymes in Veillonella rogosae JCM 15642
Subsystem of 1298595.6 (emmamglass/ProbioticsAndWomensHealth), a genome-scale metabolic model of Veillonella rogosae JCM 15642. It holds 7 reactions and 7 genes.
The model file names no subsystems; reactions are grouped by the subsystem or pathway that their identifiers have in BiGG, VMH, KEGG or MetaCyc, so a group may be only a fragment of its pathway.
The model names genes by KEGG entries, such as vpr:Vpar_1266. These are probably homologs, not this organism's own genes.

1. 5,6-dihydro-5-fluorouracil amidohydrolase, EC 3.5.2.2
   5-Fluorodihydrouracil + H2O <=> 2-Fluoro-3-ureidopropionic acid + H+  (cytosol)
   Genes: vpr:Vpar_1266

2. 6-Methylthiopurine 5'-Monophosphate Ribonucleotide:Diphosphate Phospho-D-Ribosyltransferase, EC 2.4.2.8
   6-Methylmercaptopurine + PRPP <=> 6-Methylthioinosine-5'-monophosphate + PPi + H+  (cytosol)
   Genes: vpr:Vpar_0503

3. 6-Thioinosine 5'-Monophosphate:Diphosphate Phospho-D-Ribosyltransferase, EC 2.4.2.8
   Mercaptopurine + PRPP <=> 6-Thioinosine 5'-monophosphate + PPi + H+  (cytosol)
   Genes: vpr:Vpar_0503

4. 6-thioinosine 5'-monophosphate:NAD+ oxidoreductase, EC 1.1.1.205
   6-Thioinosine 5'-monophosphate + H2O + NAD <=> 6-Thioxanthine 5'-monophosphate + NADH + H+  (cytosol)
   Genes: vpr:Vpar_1054 or bhl:Bache_0193 or pfu:PF0285

5. 6-Thioxanthine 5'-Monophosphate:L-Glutamine Amido-Ligase (Amp-Forming), EC 6.3.5.2
   H2O + ATP + L-Glutamine + 6-Thioxanthine 5'-monophosphate <=> 6-Thioguanosine monophosphate + PPi + AMP + L-Glutamate + 3 H+  (cytosol)
   Genes: vdn:NCTC11831_00180

6. 6-Thioguanosine Monophosphate:Diphosphate Phospho-D-Ribosyltransferase, EC 2.4.2.8
   Thioguanine + PRPP <=> PPi + H+ + 6-Thioguanosine monophosphate  (cytosol)
   Genes: vpr:Vpar_0503

7. 5'-deoxy-5-fluorocytidine aminohydrolase, EC 3.5.4.5
   5'-Deoxy-5-fluorocytidine + H2O + H+ <=> Doxifluridine + NH3  (cytosol)
   Genes: vdn:NCTC11831_00392